One subsystem of SRR9219898.asm1 (Gibbons-Lab/2021_microbiome_course_data), a genome-scale metabolic model of an organism or community that the file does not name: 3 reactions and 11 genes.
The model file names no subsystems; reactions are grouped by the subsystem or pathway that their identifiers have in BiGG, VMH, KEGG or MetaCyc, so a group may be only a fragment of its pathway.

1. HYDA1
   Hydrogen [extracellular space] + 2 H+ [cytosol] + Menaquinone 6 [cytosol] → 2 H+ [extracellular space] + Menaquinol 6 [cytosol]
   Genes: k141_23_63 and k141_23_64 and k141_23_66

2. NADPHQR
   H+ + Menaquinone 6 + Nicotinamide adenine dinucleotide phosphate - reduced → Menaquinol 6 + Nicotinamide adenine dinucleotide phosphate  (cytosol)
   Genes: k141_53_38

3. NDH 1
   3 H+ [cytosol] + Menaquinone 6 [cytosol] + Nicotinamide adenine dinucleotide phosphate - reduced [cytosol] → 2 H+ [extracellular space] + Menaquinol 6 [cytosol] + Nicotinamide adenine dinucleotide phosphate [cytosol]
   Genes: k141_45_12 and k141_45_16 and k141_45_17 and k141_45_18 and k141_45_6 and k141_45_7 and k141_45_8

Subsystem: Respiratory chain